One subsystem of AGORA2 Campylobacter jejuni jejuni M1, a genome-scale metabolic model of Campylobacter jejuni jejuni M1, version 2.01: 3 reactions and 3 genes.

1. Adenine Phosphoribosyltransferase, EC 2.4.2.7, 2.4.2.8
   Adenine + 5-Phospho-alpha-D-ribose 1-diphosphate → AMP + Diphosphate  (cytosol)
   Genes: 645464.7.peg.885

2. Guanine Phosphoribosyltransferase, EC 2.4.2.22, 2.4.2.7, 2.4.2.8
   Guanine + 5-Phospho-alpha-D-ribose 1-diphosphate → GMP + Diphosphate  (cytosol)
   Genes: 645464.7.peg.1312

3. uracil phosphoribosyltransferase, EC 2.4.2.9
   5-Phospho-alpha-D-ribose 1-diphosphate + uracil → Diphosphate + UMP  (cytosol)
   Genes: 645464.7.peg.1251

Genes: 645464.7.peg.885, 645464.7.peg.1312, 645464.7.peg.1251

Subsystem: Nucleotide salvage pathway